iMR1_799_fix (Fxe/biomodels): Transport, Extracellular
Organism: Shewanella oneidensis MR-1
108 reactions and 122 genes.

1. N-Acetyl-D-glucosamine transport via proton symport
   N-Acetyl-D-glucosamine [extracellular] + H+ [extracellular] => N-Acetyl-D-glucosamine [cytoplasm] + H+ [cytoplasm]
   Genes: SO_3503

2. acetate transport in/out via proton symport
   Acetate [extracellular] + H+ [extracellular] <=> Acetate [cytoplasm] + H+ [cytoplasm]

3. adenosine transport in via proton symport
   Adenosine [extracellular] + H+ [extracellular] => Adenosine [cytoplasm] + H+ [cytoplasm]
   Genes: (SO_1214) or (SO_4296) or (SO_3706) or (SO_0093)

4. 2-oxoglutarate transport in/out via proton symport
   2-Oxoglutarate [extracellular] + H+ [extracellular] <=> 2-Oxoglutarate [cytoplasm] + H+ [cytoplasm]

5. Alanine-Sodium symporter
   L-Alanine [extracellular] + Sodium [extracellular] => L-Alanine [cytoplasm] + Sodium [cytoplasm]
   Genes: (SO_3541) or (SO_0858) or (SO_3063)

6. D-Alanine-Sodium symporter
   D-Alanine [extracellular] + Sodium [extracellular] => D-Alanine [cytoplasm] + Sodium [cytoplasm]
   Genes: (SO_3541) or (SO_0858) or (SO_3063)

7. L-arginine transport via ABC system
   L-Arginine [extracellular] + ATP [cytoplasm] + H2O [cytoplasm] => ADP [cytoplasm] + L-Arginine [cytoplasm] + H+ [cytoplasm] + Phosphate [cytoplasm]
   Genes: SO_1044 and SO_1043 and SO_1042

8. Arsenite transporter
   Arsenate [extracellular] + H+ [extracellular] <=> Arsenate [cytoplasm] + H+ [cytoplasm]
   Genes: SO_1052

9. arsenite transporter via uniport
   arsenite [cytoplasm] => arsenite [extracellular]
   Genes: SO_0534

10. L-asparagine transport via proton symport
   L-Asparagine [extracellular] + H+ [extracellular] => L-Asparagine [cytoplasm] + H+ [cytoplasm]

11. L-Aspartate transport
   L-Aspartate [extracellular] + H+ [extracellular] => L-Aspartate [cytoplasm] + H+ [cytoplasm]
   Genes: SO_1948

12. L-asparate transport via proton symport (3 H)
   L-Aspartate [extracellular] + 3 H+ [extracellular] => L-Aspartate [cytoplasm] + 3 H+ [cytoplasm]
   Genes: SO_4417

13. butyrate symporter
   Butyrate [extracellular] + H+ [extracellular] <=> Butyrate [cytoplasm] + H+ [cytoplasm]

14. calcium transport out via proton antiporter
   Calcium [cytoplasm] + H+ [extracellular] => Calcium [extracellular] + H+ [cytoplasm]
   Genes: SO_1001

15. sodium transport in/out via calcium antiport
   Calcium [cytoplasm] + Sodium [extracellular] <=> Calcium [extracellular] + Sodium [cytoplasm]
   Genes: SO_0354

16. Cob(1)alamin transport via ABC system
   ATP [cytoplasm] + Cob(I)alamin [extracellular] + H2O [cytoplasm] => ADP [cytoplasm] + Cob(I)alamin [cytoplasm] + H+ [cytoplasm] + Phosphate [cytoplasm]
   Genes: SO_0815 and SO_1034 and SO_1033 and SO_3709

17. Methanethiol Transport
   Methanethiol [cytoplasm] => Methanethiol [extracellular]

18. chlorideion transport out via diffusion
   Chloride [extracellular] <=> Chloride [cytoplasm]
   Genes: SO_1302

19. CO2 transport out via diffusion
   CO2 [extracellular] <=> CO2 [cytoplasm]

20. cobalt transport out via proton antiporter
   Co2+ [cytoplasm] + H+ [extracellular] => Co2+ [extracellular] + H+ [cytoplasm]
   Genes: SO_1178

21. cobalt transport in/out via permease (no H+)
   Co2+ [cytoplasm] <=> Co2+ [extracellular]
   Genes: (SO_1145) or (SO_3984) or (SO_1941) or (SO_3966) or (SO_1565)

22. chromate transport in/out via proton symport
   chromate [extracellular] + H+ [extracellular] <=> chromate [cytoplasm] + H+ [cytoplasm]
   Genes: SO_0986

23. Copper export via ATPase
   ATP [cytoplasm] + Cu2+ [cytoplasm] + H2O [cytoplasm] => ADP [cytoplasm] + Cu2+ [extracellular] + H+ [cytoplasm] + Phosphate [cytoplasm]
   Genes: SO_1689

24. L-cysteine transport in via proton symport
   L-Cysteine [extracellular] + H+ [extracellular] => L-Cysteine [cytoplasm] + H+ [cytoplasm]

25. cytidine transport in via proton symport
   Cytidine [extracellular] + H+ [extracellular] => Cytidine [cytoplasm] + H+ [cytoplasm]
   Genes: (SO_1214) or (SO_4296) or (SO_3706) or (SO_0093)

26. D-lactate transport via proton symport
   H+ [extracellular] + D-Lactate [extracellular] <=> H+ [cytoplasm] + D-Lactate [cytoplasm]
   Genes: (SO_0827) or (SO_1522)

27. deoxyadenosine transport in via proton symport
   Deoxyadenosine [extracellular] + H+ [extracellular] => Deoxyadenosine [cytoplasm] + H+ [cytoplasm]
   Genes: (SO_1214) or (SO_4296) or (SO_3706) or (SO_0093)

28. deoxycytidine transport in via proton symport
   Deoxycytidine [extracellular] + H+ [extracellular] => Deoxycytidine [cytoplasm] + H+ [cytoplasm]
   Genes: (SO_1214) or (SO_4296) or (SO_3706) or (SO_0093)

29. Deoxyguanosine Transport
   Deoxyguanosine [extracellular] + H+ [extracellular] => Deoxyguanosine [cytoplasm] + H+ [cytoplasm]

30. Dipeptide transport via ABC system (gly-glu)
   ATP [cytoplasm] + glycyl-L-glutamic acid [extracellular] + H2O [cytoplasm] => ADP [cytoplasm] + glycyl-L-glutamic acid [cytoplasm] + H+ [cytoplasm] + Phosphate [cytoplasm]
   Genes: SO_1805 and SO_1804 and SO_1803 and SO_1802 and SO_1801

31. Dipeptide transport via ABC system (gly-asp)
   ATP [cytoplasm] + glycyl-L-aspartic acid [extracellular] + H2O [cytoplasm] => ADP [cytoplasm] + glycyl-L-aspartic acid [cytoplasm] + H+ [cytoplasm] + Phosphate [cytoplasm]
   Genes: SO_1805 and SO_1804 and SO_1803 and SO_1802 and SO_1801

32. Dipeptide ABC Transporter
   ATP [cytoplasm] + glutamyl-L-aspartic acid [extracellular] + H2O [cytoplasm] => ADP [cytoplasm] + glutamyl-L-aspartic acid [cytoplasm] + H+ [cytoplasm] + Phosphate [cytoplasm]

33. dodecanoate anti-porter
   Dodecanoic acid [extracellular] + H+ [extracellular] => Dodecanoic acid [cytoplasm] + H+ [cytoplasm]
   Genes: (SO_3099) or (SO_4232)

34. deoxyuridine transport in via proton symport
   Deoxyuridine [extracellular] + H+ [extracellular] => Deoxyuridine [cytoplasm] + H+ [cytoplasm]
   Genes: (SO_1214) or (SO_4296) or (SO_3706) or (SO_0093)

35. ethanol transport in/out via diffusion
   Ethanol [extracellular] <=> Ethanol [cytoplasm]

36. iron (II) transport via ABC system
   ATP [cytoplasm] + Fe2+ [extracellular] + H2O [cytoplasm] => ADP [cytoplasm] + Fe2+ [cytoplasm] + H+ [cytoplasm] + Phosphate [cytoplasm]
   Genes: SO_1784

37. iron (III) transport via ABC system
   ATP [cytoplasm] + Fe3+ [extracellular] + H2O [cytoplasm] => ADP [cytoplasm] + Fe3+ [cytoplasm] + H+ [cytoplasm] + Phosphate [cytoplasm]
   Genes: SO_0742 and SO_0743 and SO_0744

38. formate transport via diffusion
   Formate [extracellular] <=> Formate [cytoplasm]
   Genes: SO_2911

39. Formamide efflux
   Formamide [cytoplasm] => Formamide [extracellular]

40. Fumarate transport via proton symport (2 H)
   Fumarate [extracellular] + 2 H+ [extracellular] => Fumarate [cytoplasm] + 2 H+ [cytoplasm]
   Genes: SO_3134 and SO_3135 and SO_3136

41. dicarboyxlic acid transporter (succinate:fumarate)
   Fumarate [extracellular] + Succinate [cytoplasm] <=> Fumarate [cytoplasm] + Succinate [extracellular]
   Genes: SO_4417

42. succinate transport via proton symport (2 H)
   2 H+ [extracellular] + Succinate [extracellular] => 2 H+ [cytoplasm] + Succinate [cytoplasm]
   Genes: SO_3134 and SO_3135 and SO_3136

43. Succinate transport via proton symport (3 H)
   3 H+ [extracellular] + Succinate [extracellular] => 3 H+ [cytoplasm] + Succinate [cytoplasm]
   Genes: SO_4417

44. fumarate transport in via proton symport (3 h+)
   Fumarate [extracellular] + 3 H+ [extracellular] => Fumarate [cytoplasm] + 3 H+ [cytoplasm]
   Genes: SO_4417

45. D-Glucose Transport via PTS system
   D-Glucose [extracellular] + Phosphoenolpyruvate [cytoplasm] => D-Glucose 6-phosphate [cytoplasm] + Pyruvate [cytoplasm]
   Genes: SO_2236

46. pyruvate reversible transport via proton symport
   H+ [extracellular] + Pyruvate [extracellular] <=> H+ [cytoplasm] + Pyruvate [cytoplasm]

47. L-glutamine transport in via proton symport
   L-Glutamine [extracellular] + H+ [extracellular] => L-Glutamine [cytoplasm] + H+ [cytoplasm]

48. L-glutamate transport in via proton symport
   L-Glutamate [extracellular] + H+ [extracellular] => L-Glutamate [cytoplasm] + H+ [cytoplasm]
   Genes: (SO_1948) or (SO_0922) or (SO_3562) or (SO_4004) or (SO_0157)

49. Na+/glutamate symport
   L-Glutamate [extracellular] + Sodium [extracellular] => L-Glutamate [cytoplasm] + Sodium [cytoplasm]
   Genes: SO_2923

50. glycolate transport via proton symport, reversible
   Glycolate [extracellular] + H+ [extracellular] <=> Glycolate [cytoplasm] + H+ [cytoplasm]
   Genes: (SO_0827) or (SO_1522)

51. D-glycerate transport (proton symport)
   (R)-Glycerate [extracellular] + H+ [extracellular] <=> (R)-Glycerate [cytoplasm] + H+ [cytoplasm]
   Genes: SO_1771

52. Glycerol Transport
   Glycerol [extracellular] <=> Glycerol [cytoplasm]

53. glycine reversible transport via sodium symport
   Glycine [extracellular] + Sodium [extracellular] => Glycine [cytoplasm] + Sodium [cytoplasm]
   Genes: (SO_3541) or (SO_0858) or (SO_3063)

54. Guanosine Transport
   Guanosine [extracellular] <=> Guanosine [cytoplasm]

55. Glutathione export via ABC system
   ATP [cytoplasm] + Reduced glutathione [cytoplasm] + H2O [cytoplasm] => ADP [cytoplasm] + Reduced glutathione [extracellular] + H+ [cytoplasm] + Phosphate [cytoplasm]
   Genes: SO_3779 and SO_3780

56. Guanine Transport
   Guanine [extracellular] <=> Guanine [cytoplasm]

57. H2O transport via diffusion
   H2O [extracellular] <=> H2O [cytoplasm]
   Genes: SO_1307

58. Hexadecanoate transport via proton symport
   H+ [extracellular] + hexadecanoate (n-C16:0) [extracellular] => H+ [cytoplasm] + hexadecanoate (n-C16:0) [cytoplasm]
   Genes: (SO_3099) or (SO_4232)

59. mercury transport
   Mercury (charged +2) [extracellular] <=> Mercury (charged +2) [cytoplasm]
   Genes: SO_1406 and SO_1407

60. Histidine Transport
   H+ [extracellular] + L-Histidine [extracellular] => H+ [cytoplasm] + L-Histidine [cytoplasm]

61. Hypoxanthine Transport
   Hypoxanthine [extracellular] <=> Hypoxanthine [cytoplasm]

62. Na+/Isoleucine-L symporter
   L-Isoleucine [extracellular] + Sodium [extracellular] => L-Isoleucine [cytoplasm] + Sodium [cytoplasm]
   Genes: SO_0949

63. Indole transport via proton symport, reversible
   H+ [extracellular] + Indole [extracellular] <=> H+ [cytoplasm] + Indole [cytoplasm]
   Genes: SO_4601

64. inosine transport in via proton symport
   H+ [extracellular] + Inosine [extracellular] => H+ [cytoplasm] + Inosine [cytoplasm]

65. potassium irreversible transport via proton symporter
   H+ [extracellular] + K+ [extracellular] => H+ [cytoplasm] + K+ [cytoplasm]
   Genes: (SO_0057 and SO_0058) or (SO_0024) or (SO_0028) or (SO_4281 and SO_4282)

66. potassium transport out via proton antiport
   H+ [extracellular] + K+ [cytoplasm] => H+ [cytoplasm] + K+ [extracellular]
   Genes: (SO_1647) or (SO_1481) or (SO_0695)

67. L-lactate reversible transport via proton symport
   H+ [extracellular] + L-Lactate [extracellular] <=> H+ [cytoplasm] + L-Lactate [cytoplasm]
   Genes: (SO_1522) or (SO_0827)

68. Na+/Leucine-L symporter
   L-Leucine [extracellular] + Sodium [extracellular] => L-Leucine [cytoplasm] + Sodium [cytoplasm]
   Genes: SO_0949

69. L-lysine transport out via proton antiport
   H+ [extracellular] + L-Lysine [cytoplasm] => H+ [cytoplasm] + L-Lysine [extracellular]
   Genes: SO_2865

70. Malate transport via proton symport (2 H)
   2 H+ [extracellular] + L-Malate [extracellular] => 2 H+ [cytoplasm] + L-Malate [cytoplasm]
   Genes: SO_3134 and SO_3135 and SO_3136

71. Malate transport via proton symport (3 H)
   3 H+ [extracellular] + L-Malate [extracellular] => 3 H+ [cytoplasm] + L-Malate [cytoplasm]
   Genes: SO_4417

72. L-Methionine Transport via ABC system
   ATP [cytoplasm] + H2O [cytoplasm] + L-Methionine [extracellular] => ADP [cytoplasm] + H+ [cytoplasm] + L-Methionine [cytoplasm] + Phosphate [cytoplasm]

73. magnesium transport out via proton antiporter
   H+ [extracellular] + Mg [cytoplasm] => H+ [cytoplasm] + Mg [extracellular]
   Genes: SO_1178

74. magnesium transport in/out via permease (no H+)
   Mg [cytoplasm] <=> Mg [extracellular]
   Genes: (SO_1145) or (SO_3984) or (SO_3966) or (SO_1941) or (SO_1565)

75. molybdate transport via ABC system
   ATP [cytoplasm] + H2O [cytoplasm] + Molybdate [extracellular] => ADP [cytoplasm] + H+ [cytoplasm] + Molybdate [cytoplasm] + Phosphate [cytoplasm]
   Genes: SO_3863 and SO_3864 and SO_3865

76. sodium transport out via ABC system
   ATP [cytoplasm] + H2O [cytoplasm] + Sodium [cytoplasm] => ADP [cytoplasm] + H+ [cytoplasm] + Sodium [extracellular] + Phosphate [cytoplasm]
   Genes: SO_0069 and SO_0070

77. sodium transport out via proton antiport
   H+ [extracellular] + Sodium [cytoplasm] => H+ [cytoplasm] + Sodium [extracellular]
   Genes: (SO_2886) or (SO_3747) or (SO_0935) or (SO_2537) or (SO_1366)

78. sodium proton antiporter (H:NA is 2)
   2 H+ [extracellular] + Sodium [cytoplasm] => 2 H+ [cytoplasm] + Sodium [extracellular]
   Genes: SO_1336

79. ammonium transport via diffusion
   Ammonium [extracellular] <=> Ammonium [cytoplasm]
   Genes: SO_0760

80. nickel transport in/out via proton antiporter
   H+ [extracellular] + Ni2+ [cytoplasm] <=> H+ [cytoplasm] + Ni2+ [extracellular]
   Genes: SO_1178

81. NMN permease
   NMN [extracellular] => NMN [cytoplasm]
   Genes: SO_2713

82. O2 transport in via diffusion
   O2 [extracellular] <=> O2 [cytoplasm]

83. Octadecanoate transport via proton symport
   H+ [extracellular] + octadecanoate (n-C18:0) [extracellular] => H+ [cytoplasm] + octadecanoate (n-C18:0) [cytoplasm]
   Genes: (SO_3099) or (SO_4232)

84. phosphate transport via ABC system
   ATP [cytoplasm] + H2O [cytoplasm] + Phosphate [extracellular] => ADP [cytoplasm] + H+ [cytoplasm] + 2 Phosphate [cytoplasm]
   Genes: (SO_1560 and SO_1723 and SO_1724 and SO_1725) or (SO_4289 and SO_4290 and SO_4291 and SO_4292)

85. phosphate transport in/out via proton symporter
   H+ [extracellular] + Phosphate [extracellular] <=> H+ [cytoplasm] + Phosphate [cytoplasm]
   Genes: (SO_1052) or (SO_3771)

86. propionate transport in via proton symport
   H+ [extracellular] + Propionate [extracellular] => H+ [cytoplasm] + Propionate [cytoplasm]

87. L-Proline Transport via ABC system
   ATP [cytoplasm] + H2O [cytoplasm] + L-Proline [extracellular] => ADP [cytoplasm] + H+ [cytoplasm] + Phosphate [cytoplasm] + L-Proline [cytoplasm]

88. putrescine transport via ABC system
   ATP [cytoplasm] + H2O [cytoplasm] + Putrescine [extracellular] => ADP [cytoplasm] + H+ [cytoplasm] + Phosphate [cytoplasm] + Putrescine [cytoplasm]
   Genes: SO_1270 and SO_1271 and SO_1272 and SO_1273

89. putrescine/ornithine antiporter
   L-Ornithine [cytoplasm] + Putrescine [extracellular] <=> L-Ornithine [extracellular] + Putrescine [cytoplasm]
   Genes: SO_0313

90. putrescine transport in via proton symport, reversible
   H+ [extracellular] + Putrescine [extracellular] <=> H+ [cytoplasm] + Putrescine [cytoplasm]
   Genes: SO_0313

91. serine/threonine:Na+ symporter, SstT
   Sodium [extracellular] + L-Serine [extracellular] => Sodium [cytoplasm] + L-Serine [cytoplasm]
   Genes: SO_3122

92. L-serine transport in/out via proton symport
   H+ [extracellular] + L-Serine [extracellular] <=> H+ [cytoplasm] + L-Serine [cytoplasm]
   Genes: SO_0919

93. sulfate transport in via proton symport
   H+ [extracellular] + Sulfate [extracellular] => H+ [cytoplasm] + Sulfate [cytoplasm]
   Genes: (SO_2286) or (SO_3553)

94. sulfate transport via ABC system
   ATP [cytoplasm] + H2O [cytoplasm] + Sulfate [extracellular] => ADP [cytoplasm] + H+ [cytoplasm] + Phosphate [cytoplasm] + Sulfate [cytoplasm]
   Genes: (SO_0486 and SO_0487 and SO_0488) or (SO_3602 and SO_3600 and SO_3601 and SO_2899 and SO_4652) or (SO_3602 and SO_3599 and SO_3600 and SO_3601 and SO_2899) or (SO_4655 and SO_3599 and SO_4653 and SO_4654 and SO_2899) or (SO_4655 and SO_4653 and SO_4654 and SO_2899 and SO_4652)

95. thiamine transport via ABC system
   ATP [cytoplasm] + H2O [cytoplasm] + Thiamin [extracellular] => ADP [cytoplasm] + H+ [cytoplasm] + Phosphate [cytoplasm] + Thiamin [cytoplasm]
   Genes: SO_2713

96. thymidine transport in via proton symport
   H+ [extracellular] + Thymidine [extracellular] => H+ [cytoplasm] + Thymidine [cytoplasm]
   Genes: (SO_1214) or (SO_4296) or (SO_3706) or (SO_0093)

97. Thymine Transport
   H+ [extracellular] + Thymine [extracellular] <=> H+ [cytoplasm] + Thymine [cytoplasm]

98. L-tryptophan transport in/out via proton symport
   H+ [extracellular] + L-Tryptophan [extracellular] <=> H+ [cytoplasm] + L-Tryptophan [cytoplasm]
   Genes: SO_4601

99. thiosulfate transport via ABC system
   ATP [cytoplasm] + H2O [cytoplasm] + Thiosulfate [extracellular] => ADP [cytoplasm] + H+ [cytoplasm] + Phosphate [cytoplasm] + Thiosulfate [cytoplasm]
   Genes: (SO_3602 and SO_3599 and SO_3600 and SO_3601) or (SO_3602 and SO_3600 and SO_3601 and SO_4652) or (SO_4655 and SO_3599 and SO_4653 and SO_4654) or (SO_4655 and SO_4653 and SO_4654 and SO_4652)

100. Tetradecanoate transport via proton symport
   H+ [extracellular] + tetradecanoate (C14:0) [extracellular] => H+ [cytoplasm] + tetradecanoate (C14:0) [cytoplasm]
   Genes: (SO_3099) or (SO_4232)

101. L-tyrosine transport in/out via proton symport
   H+ [extracellular] + L-Tyrosine [extracellular] <=> H+ [cytoplasm] + L-Tyrosine [cytoplasm]
   Genes: (SO_1074) or (SO_2065)

102. uracil transport in/out via proton symport
   H+ [extracellular] + Uracil [extracellular] <=> H+ [cytoplasm] + Uracil [cytoplasm]
   Genes: SO_2879

103. uridine transport in via proton symport
   H+ [extracellular] + Uridine [extracellular] => H+ [cytoplasm] + Uridine [cytoplasm]
   Genes: (SO_1214) or (SO_4296) or (SO_3706) or (SO_0093)

104. Na+/Valine-L symporter
   Sodium [extracellular] + L-Valine [extracellular] => Sodium [cytoplasm] + L-Valine [cytoplasm]
   Genes: SO_0949

105. tungstate transporter
   ATP [cytoplasm] + H2O [cytoplasm] + tungstate [extracellular] <=> ADP [cytoplasm] + H+ [cytoplasm] + Phosphate [cytoplasm] + tungstate [cytoplasm]
   Genes: SO_4719 and SO_4720 and SO_4721

106. L-Threonine Transport
   H+ [extracellular] + L-Threonine [extracellular] <=> H+ [cytoplasm] + L-Threonine [cytoplasm]

107. L-threonine transport out via proton antiport
   H+ [extracellular] + L-Threonine [cytoplasm] => H+ [cytoplasm] + L-Threonine [extracellular]
   Genes: (SO_0765) or (SO_0530)

108. serine/threonine:Na+ symporter, SstT
   Sodium [extracellular] + L-Threonine [extracellular] => Sodium [cytoplasm] + L-Threonine [cytoplasm]
   Genes: SO_3122